Ochrobactrum_A_rhizosphaerae_MAG_01_testmultiplegenomes (TheMEMOLab/SalmonMicrobialGenomeAtlas_SMGA): Exchange and demand reactions
Organism: an organism or community that the file does not name
6 reactions.

Boundary reactions, extracellular space, both ways: Methane; Ectoine; L Cystine; Enterochelin; Fe-enterobactin; Ubiquinol-8.